One subsystem of EMBL GEMs Actinomyces cardiffensis F0333, a genome-scale metabolic model of Actinomyces cardiffensis F0333: 50 reactions and 41 genes.
The model file names no subsystems; reactions are grouped by the subsystem or pathway that their identifiers have in BiGG, VMH, KEGG or MetaCyc, so a group may be only a fragment of its pathway.

1. 2 Phosphoglycolate transport inout via proton symport
   H+ [extracellular space] + 2-Phosphoglycolate [extracellular space] <-> 2-Phosphoglycolate [cytosol] + H+ [cytosol]

2. L arabinitol transport via passive diffusion
   L Arabinitol [extracellular space] <-> L Arabinitol [cytosol]

3. N-Acetyl-D-glucosamine transport via PEP:Pyr PTS
   Phosphoenolpyruvate [cytosol] + N-Acetyl-D-glucosamine [extracellular space] -> N-Acetyl-D-glucosamine 6-phosphate [cytosol] + Pyruvate [cytosol]
   Genes: FFA61_RS05195 [WP_005964185_1] or (dhaM [WP_005961520_1] and ptsP [WP_005963172_1] and FFA61_RS05200 [WP_005964187_1]) or (dhaM [WP_005961520_1] and ptsP [WP_005963172_1] and FFA61_RS05195 [WP_005964185_1] and FFA61_RS05200 [WP_005964187_1])

4. Beta Alanine transport in via proton symport
   Beta-Alanine [extracellular space] + H+ [extracellular space] -> Beta-Alanine [cytosol] + H+ [cytosol]
   Genes: WP_040313936.1

5. Calcium efflux  via ABC system, EC 3.6.3, 3.6.3.8
   ATP [cytosol] + Calcium [cytosol] + H2O [cytosol] -> ADP [cytosol] + H+ [cytosol] + Phosphate [cytosol] + Calcium [extracellular space]
   Genes: WP_005963801.1

6. Calcium transport inout via proton antiporter
   Calcium [cytosol] + H+ [extracellular space] <-> H+ [cytosol] + Calcium [extracellular space]

7. Choline transport via ABC system
   ATP [cytosol] + H2O [cytosol] + Choline [extracellular space] -> ADP [cytosol] + Choline [cytosol] + H+ [cytosol] + Phosphate [cytosol]
   Genes: FFA61_RS09545 [WP_005963068_1] and FFA61_RS08315 [WP_005963071_1] and FFA61_RS08310 [WP_005963074_1] and FFA61_RS08325 [WP_040313591_1]

8. Cobalt (Co+2) transport via diffusion (extracellular to cytoplasm)
   Co2+ [cytosol] <-> Co2+ [extracellular space]
   Genes: FFA61_RS06675 [WP_005964972_1]

9. Cys Gly transport in via symport
   Cys-Gly [extracellular space] + H+ [extracellular space] -> Cys-Gly [cytosol] + H+ [cytosol]

10. D-alanine transport via proton symport
   D-Alanine [extracellular space] + H+ [extracellular space] <-> D-Alanine [cytosol] + H+ [cytosol]
   Genes: FFA61_RS09070 [WP_005962641_1] or FFA61_RS06985 [WP_005963537_1]

11. D-serine transport via proton symport
   H+ [extracellular space] + D-Serine [extracellular space] <-> H+ [cytosol] + D-Serine [cytosol]
   Genes: FFA61_RS09070 [WP_005962641_1]

12. Ethanesulfonate transport via ABC system
   ATP [cytosol] + H2O [cytosol] + Ethanesulfonate [extracellular space] -> ADP [cytosol] + H+ [cytosol] + Phosphate [cytosol] + Ethanesulfonate [cytosol]

13. Iron (II) transport via ABC system
   ATP [cytosol] + H2O [cytosol] + Fe2+ [extracellular space] -> ADP [cytosol] + Fe2+ [cytosol] + H+ [cytosol] + Phosphate [cytosol]
   Genes: obgE [WP_005961585_1] or (FFA61_RS05270 [WP_005964214_1] and FFA61_RS05275 [WP_005964216_1])

14. Iron (III) transport via ABC system, EC 3.6.3.30
   ATP [cytosol] + H2O [cytosol] + Fe3+ [extracellular space] -> ADP [cytosol] + Fe3+ [cytosol] + H+ [cytosol] + Phosphate [cytosol]
   Genes: FFA61_RS05270 [WP_005964214_1] and FFA61_RS05275 [WP_005964216_1]

15. Folate transport via proton simport
   H+ [extracellular space] + Folate [extracellular space] <-> H+ [cytosol] + Folate [cytosol]

16. Galactitol transport via PEP:Pyr PTS
   Phosphoenolpyruvate [cytosol] + Galactitol [extracellular space] -> Galactitol 1-phosphate [cytosol] + Pyruvate [cytosol]

17. D-glucose transport via PEP:Pyr PTS
   Phosphoenolpyruvate [cytosol] + D-Glucose [extracellular space] -> D-Glucose 6-phosphate [cytosol] + Pyruvate [cytosol]
   Genes: (FFA61_RS05195 [WP_005964185_1] and FFA61_RS05200 [WP_005964187_1]) or (FFA61_RS08035 [WP_005963170_1] and ptsP [WP_005963172_1] and FFA61_RS05195 [WP_005964185_1]) or (dhaM [WP_005961520_1] and ptsP [WP_005963172_1] and FFA61_RS05195 [WP_005964185_1] and FFA61_RS05200 [WP_005964187_1])

18. D-glucuronate transport via proton symport, reversible
   D-Glucuronate [extracellular space] + H+ [extracellular space] <-> D-Glucuronate [cytosol] + H+ [cytosol]

19. L glutamate transport via proton symport  reversible
   L-Glutamate [extracellular space] + H+ [extracellular space] <-> L-Glutamate [cytosol] + H+ [cytosol]
   Genes: FFA61_RS01945 [WP_005962139_1]

20. Glycine betaine transport via ABC system
   ATP [cytosol] + H2O [cytosol] + Glycine betaine [extracellular space] -> ADP [cytosol] + Glycine betaine [cytosol] + H+ [cytosol] + Phosphate [cytosol]
   Genes: FFA61_RS09545 [WP_005963068_1] and FFA61_RS08315 [WP_005963071_1] and FFA61_RS08310 [WP_005963074_1] and FFA61_RS08325 [WP_040313591_1]

21. Glycine betaine transport via proton symport, reversible
   Glycine betaine [extracellular space] + H+ [extracellular space] <-> Glycine betaine [cytosol] + H+ [cytosol]

22. Glycerol transport via uniport (facilitated diffusion)
   Glycerol [extracellular space] -> Glycerol [cytosol]
   Genes: FFA61_RS01130 [WP_040313548_1]

23. L isoleucine reversible transport via proton symport
   H+ [extracellular space] + L-Isoleucine [extracellular space] <-> H+ [cytosol] + L-Isoleucine [cytosol]
   Genes: brnQ [WP_005963816_1]

24. Inositol transport in via proton symport
   H+ [extracellular space] + Myo-Inositol [extracellular space] <-> H+ [cytosol] + Myo-Inositol [cytosol]
   Genes: FFA61_RS08985 [WP_005962674_1]

25. L leucine reversible transport via proton symport
   H+ [extracellular space] + L-Leucine [extracellular space] <-> H+ [cytosol] + L-Leucine [cytosol]
   Genes: brnQ [WP_005963816_1]

26. L-methionine transport via ABC system
   ATP [cytosol] + H2O [cytosol] + L-Methionine [extracellular space] -> ADP [cytosol] + H+ [cytosol] + L-Methionine [cytosol] + Phosphate [cytosol]
   Genes: FFA61_RS08235 [WP_005963098_1] and FFA61_RS08230 [WP_005963099_1] and FFA61_RS08225 [WP_005963100_1]

27. Magnesium transport in/out via permease (no H+)
   Magnesium [extracellular space] -> Magnesium [cytosol]
   Genes: FFA61_RS06550 [WP_005964914_1] or FFA61_RS06675 [WP_005964972_1]

28. Manganese transport via ABC system, EC 3.6.3.35
   ATP [cytosol] + H2O [cytosol] + Mn2+ [extracellular space] -> ADP [cytosol] + H+ [cytosol] + Mn2+ [cytosol] + Phosphate [cytosol]
   Genes: FFA61_RS06055 [WP_005964651_1] and FFA61_RS06900 [WP_005965109_1] and FFA61_RS06905 [WP_005965110_1] and WP_005965116.1

29. Molybdate transport via ABC system, EC 3.6.3.29
   ATP [cytosol] + H2O [cytosol] + Molybdate [extracellular space] -> ADP [cytosol] + H+ [cytosol] + Molybdate [cytosol] + Phosphate [cytosol]

30. Sodium proton antiporter (H:NA is 2)
   Sodium [cytosol] + 2 H+ [extracellular space] -> 2 H+ [cytosol] + Sodium [extracellular space]
   Genes: nhaA [WP_005962110_1]

31. O-antigen unit (O5) translocase
   H+ [periplasm] + Undecaprenyl diphosphate galactose-rhamnose-mannose-abequose-acetyl [cytosol] -> H+ [cytosol] + Undecaprenyl diphosphate galactose-rhamnose-mannose-abequose-acetyl [periplasm]

32. O-antigen unit (O5) translocase
   Undecaprenyl diphosphate galactose-rhamnose-mannose-abequose-acetyl [periplasm] -> Undecaprenyl diphosphate galactose-rhamnose-mannose-abequose-acetyl [extracellular space]

33. L-proline transport via ABC system
   ATP [cytosol] + H2O [cytosol] + L-Proline [extracellular space] -> ADP [cytosol] + H+ [cytosol] + Phosphate [cytosol] + L-Proline [cytosol]
   Genes: FFA61_RS09545 [WP_005963068_1] and FFA61_RS08315 [WP_005963071_1] and FFA61_RS08310 [WP_005963074_1] and FFA61_RS08325 [WP_040313591_1]

34. Raffinose transport in via proton symport
   H+ [extracellular space] + Raffinose [extracellular space] -> H+ [cytosol] + Raffinose [cytosol]

35. Riboflavin transport in via proton symport
   H+ [extracellular space] + Riboflavin [extracellular space] -> H+ [cytosol] + Riboflavin [cytosol]

36. L serine reversible transport via proton symport
   H+ [extracellular space] + L-Serine [extracellular space] <-> H+ [cytosol] + L-Serine [cytosol]
   Genes: FFA61_RS09070 [WP_005962641_1]

37. Sulfate transport in via proton symport
   H+ [extracellular space] + Sulfate [extracellular space] -> H+ [cytosol] + Sulfate [cytosol]

38. Sulfur diffusion
   Sulfur [extracellular space] <-> Sulfur [cytosol]
   Genes: none (spontaneous)

39. Sucrose transport via PEP:Pyr PTS
   Phosphoenolpyruvate [cytosol] + Sucrose [extracellular space] -> Pyruvate [cytosol] + Sucrose 6-phosphate [cytosol]
   Genes: FFA61_RS08045 [WP_005963167_1]

40. L threonine reversible transport via proton symport
   H+ [extracellular space] + L-Threonine [extracellular space] <-> H+ [cytosol] + L-Threonine [cytosol]
   Genes: WP_083879491.1

41. Trehalose transport via PEP:Pyr PTS, EC 2.7.1.69
   Phosphoenolpyruvate [cytosol] + Trehalose [extracellular space] -> Pyruvate [cytosol] + Alpha,alpha'-Trehalose 6-phosphate [cytosol]
   Genes: FFA61_RS08045 [WP_005963167_1] and FFA61_RS08035 [WP_005963170_1] and ptsP [WP_005963172_1]

42. Uracil transport in via proton symport
   H+ [extracellular space] + Uracil [extracellular space] -> H+ [cytosol] + Uracil [cytosol]
   Genes: FFA61_RS08305 [WP_005963080_1]

43. L valine reversible transport via proton symport
   H+ [extracellular space] + L-Valine [extracellular space] <-> H+ [cytosol] + L-Valine [cytosol]
   Genes: brnQ [WP_005963816_1]

44. Xanthine transport in via proton symport
   H+ [extracellular space] + Xanthine [extracellular space] -> H+ [cytosol] + Xanthine [cytosol]
   Genes: FFA61_RS06295 [WP_005964776_1]

45. Copper transport via ABC system, EC 3.6.3.4
   ATP [cytosol] + H2O [cytosol] + Cu2+ [extracellular space] -> ADP [cytosol] + Cu2+ [cytosol] + H+ [cytosol] + Phosphate [cytosol]
   Genes: WP_005962593.1

46. Copper export via ATPase, EC 3.6.3.4
   ATP [cytosol] + Cu2+ [cytosol] + H2O [cytosol] -> ADP [cytosol] + H+ [cytosol] + Phosphate [cytosol] + Cu2+ [extracellular space]
   Genes: FFA61_RS00035 [WP_005962589_1] or WP_005962593.1

47. Nitrite transport in via proton symport, reversible
   H+ [extracellular space] + Nitrite [extracellular space] <-> H+ [cytosol] + Nitrite [cytosol]
   Genes: FFA61_RS08150 [WP_005963128_1]

48. Nitrate transport in via nitrite antiport
   Nitrite [cytosol] + Nitrate [extracellular space] -> Nitrate [cytosol] + Nitrite [extracellular space]
   Genes: FFA61_RS08150 [WP_005963128_1]

49. Zinc transport out via antiport
   Zinc [cytosol] + H+ [extracellular space] + Potassium [extracellular space] -> H+ [cytosol] + Potassium [cytosol] + Zinc [extracellular space]
   Genes: FFA61_RS05750 [WP_005964476_1]

50. Zinc transport via ABC system, EC 3.6.3.5
   ATP [cytosol] + H2O [cytosol] + Zinc [extracellular space] -> ADP [cytosol] + H+ [cytosol] + Phosphate [cytosol] + Zinc [cytosol]
   Genes: ettA [WP_005964195_1] and WP_040313494.1 and WP_040313680.1

Subsystem: Transport